Pyruvate metabolism in an organism or community that the file does not name
Subsystem of JB_bin_2_pep (JianfengLiu1/Biohydrogen_GEMs_iMeta), a genome-scale metabolic model of an organism or community that the file does not name. It holds 12 reactions and 11 genes.
The model file names no subsystems; reactions are grouped by the subsystem or pathway that their identifiers have in BiGG, VMH, KEGG or MetaCyc, so a group may be only a fragment of its pathway.

- Acetate + ATP ⇌ Acetyl phosphate + ADP in the cytosol. Acetate kinase (EC 2.7.2.1, 2.7.2.15), encoded by JB_bin_2_GM000245.
- Hydroxy ethyl Thiamin diphosphate + Lipoamide ⇌ S-Acetyldihydrolipoamide + Thiamine diphosphate in the cytosol. 2-alpha-Hydroxyethylthiamine diphosphate lipoamide, no gene assigned.
- L-Lactaldehyde + Nicotinamide adenine dinucleotide ⇌ H+ + Methylglyoxal + Nicotinamide adenine dinucleotide - reduced in the cytosol. Alcohol dehydrogenase (L-lactaldehyde) (EC 1.1.1.21, 1.1.1.6, 1.1.1.78), no gene assigned.
- Reduced glutathione + H+ + Methylglyoxal → S-lactoyl-glutathione in the cytosol. MLG, no gene assigned.
- H2O + S-lactoyl-glutathione → Reduced glutathione + 2 H+ + D-Lactate in the cytosol. SLGH, encoded by JB_bin_2_GM001032.
- D-Lactate + Nicotinamide adenine dinucleotide ⇌ H+ + Nicotinamide adenine dinucleotide - reduced + Pyruvate in the cytosol. D-lactate dehydrogenase (EC 1.1.1.28), encoded by JB_bin_2_GM000904.
- Coenzyme A + Pyruvate → Acetyl-CoA + Formate in the cytosol. Pyruvate formate lyase (EC 2.3.1.54), encoded by JB_bin_2_GM000285 or JB_bin_2_GM001719.
- Acetaldehyde + Coenzyme A + Nicotinamide adenine dinucleotide ⇌ Acetyl-CoA + H+ + Nicotinamide adenine dinucleotide - reduced in the cytosol. Acetaldehyde dehydrogenase (acetylating) (EC 1.2.1.10), encoded by JB_bin_2_GM000821 or JB_bin_2_GM001112.
- Ethanol + Nicotinamide adenine dinucleotide ⇌ Acetaldehyde + H+ + Nicotinamide adenine dinucleotide - reduced in the cytosol. Alcohol dehydrogenase (ethanol) (EC 1.1.1.1, 1.1.1.71), encoded by JB_bin_2_GM000428 or JB_bin_2_GM001112.
- ATP [cytosol] + H2O [cytosol] + Sodium [cytosol] → ADP [cytosol] + H+ [cytosol] + Sodium [extracellular space] + Phosphate [cytosol]. Sodium transport out via ABC system (EC 3.6.3.15, 3.6.3.7), encoded by JB_bin_2_GM000358.
- H+ + Oxaloacetate → CO2 + Pyruvate in the cytosol. Oxaloacetate decarboxylase (EC 1.1.1.38, 1.1.1.40, 4.1.1.3), encoded by JB_bin_2_GM000162 or (JB_bin_2_GM000162 and JB_bin_2_GM000885).
- H+ [cytosol] + 2 Sodium [cytosol] + Oxaloacetate [cytosol] → CO2 [cytosol] + 2 Sodium [periplasm] + Pyruvate [cytosol]. Oxaloacetate decarboxylase sodium pump, encoded by JB_bin_2_GM000162.

Genes: JB_bin_2_GM000821, JB_bin_2_GM001112, JB_bin_2_GM000245, JB_bin_2_GM000428, JB_bin_2_GM000904, JB_bin_2_GM000358, JB_bin_2_GM000162, JB_bin_2_GM000885, JB_bin_2_GM000285, JB_bin_2_GM001719, JB_bin_2_GM001032